Reactions with no subsystem in Hafnia paralvei (metagenomic species pangenome msp_1331) (part 2 of 2)
Subsystem of Gut microbiome atlas model msp_1331, a genome-scale metabolic model of Hafnia paralvei (metagenomic species pangenome msp_1331). It holds 339 reactions.

- H2O2 + 2 Cl- + 2 RH ⇌ 2 H2O + 2 RCl in the cytosol. Chloride:hydrogen-peroxide oxidoreductase (EC 1.11.1.10), no gene assigned.
- H2O2 + Cl- + RH ⇌ 2 H2O + RCl in the cytosol. chloride:hydrogen-peroxide oxidoreductase (EC 1.11.1.10), no gene assigned.
- NADH + NH3 + 2-Oxo acid → H2O + NAD + alpha-Amino acid in the cytosol. rxn05778 (EC 1.4.1.1, 1.4.1.2, 1.4.1.3, 1.4.1.4, 1.4.1.5, 1.4.1.7, 1.4.1.8, 1.4.1.9, 1.4.1.10, 1.4.1.12, 1.4.1.15, 1.4.1.19, 1.4.1.20), no gene assigned.
- NADPH + NH3 + 2-Oxo acid → H2O + NADP + alpha-Amino acid in the cytosol. rxn05779 (EC 1.4.1.1, 1.4.1.2, 1.4.1.3, 1.4.1.4, 1.4.1.5, 1.4.1.7, 1.4.1.8, 1.4.1.9, 1.4.1.10, 1.4.1.12, 1.4.1.15, 1.4.1.19, 1.4.1.20), no gene assigned.
- H2O + NAD + RCHO → NADH + Carboxylic acid + 2 H+ in the cytosol. Aldehyde:NAD+ oxidoreductase (EC 1.2.1.3), no gene assigned.
- NADH + H+ + Ketone → NAD + Secondary alcohol in the cytosol. Secondary_alcohol:NAD+ oxidoreductase (EC 1.1.1.1), no gene assigned.
- H2O + Phosphate monoester → Phosphate + Alcohol + H+ in the cytosol. Orthophosphoric-monoester phosphohydrolase (alkaline optimum) (EC 3.1.3.1, 3.1.3.2), no gene assigned.
- H2O + Alcohol + R-S-S-R → 2 RSH + ROOH in the cytosol. thiol-containing-reductant:hydroperoxide oxidoreductase (EC 1.11.1.15), no gene assigned.
- 2 RSH + ROOH ⇌ H2O + ROH + R-S-S-R in the cytosol. thiol-containing-reductant:hydroperoxide oxidoreductase (EC 1.11.1.15), no gene assigned.
- H2O + O2 + RCHO → H2O2 + Carboxylic acid + H+ in the cytosol. Aldehyde:oxygen oxidoreductase (EC 1.2.3.1), no gene assigned.
- 2 S-Adenosyl-L-methionine + S + Dethiobiotin → 2 L-Methionine + BIOT + 2 5'-Deoxyadenosine in the cytosol. Dethiobiotin:sulfur sulfurtransferase (EC 2.8.1.6), no gene assigned.
- S-Adenosyl-L-methionine + Dihydroflavodoxin + [Formate C-acetyltransferase]-glycine ⇌ L-Methionine + 5'-Deoxyadenosine + Flavodoxin semiquinone + [Formate C-acetyltransferase]-glycin-2-yl radical in the cytosol. Formate acetyltransferase-glycine (EC 1.97.1.4), no gene assigned.
- H2O + L-Methionine + trdox ⇌ trdrd + L-Methionine (S)-S-oxide in the cytosol. L-methionine:thioredoxin-disulfide S-oxidoreductase (EC 1.8.4.11, 1.8.4.13), no gene assigned.
- H2S2O3 + O-Acetyl-L-serine + trdrd → Acetate + Sulfite + L-Cysteine + trdox in the cytosol. cysteine synthase (Thiosulfate) (EC 4.2.99.8, 2.5.1.47, 2.5.1.49), no gene assigned.
- Succinate + Cystathionine ⇌ L-Cysteine + O-Succinyl-L-homoserine in the cytosol. O-Succinyl-L-homoserine succinate-lyase (adding cysteine) (EC 2.5.1.48, 4.2.99.9), no gene assigned.
- H2O + trdox + Peptide-L-methionine ⇌ trdrd + Peptide-L-methionine (S)-S-oxide in the cytosol. peptide-L-methionine:thioredoxin-disulfide S-oxidoreductase (EC 1.8.4.11), no gene assigned.
- Ribonucleoside triphosphate + trdrd → H2O + 2'-Deoxyribonucleoside triphosphate + trdox in the cytosol. 2'-Deoxyribonucleoside triphosphate:oxydized-thioredoxin (EC 1.17.4.2), no gene assigned.
- H2O + trdox + Peptide-L-methionine ⇌ trdrd + Peptide-L-methionine (R)-S-oxide in the cytosol. peptide-methionine:thioredoxin-disulfide S-oxidoreductase (EC 1.8.4.12), no gene assigned.
- 2 NADH + H+ + L-Histidine → H2O + 2 NAD + L-Histidinal in the cytosol. L-Histidinal:NAD+ oxidoreductase (EC 1.1.1.23), no gene assigned.
- NADH + H+ + trans-2,3-Dehydroacyl-[acyl-carrier protein] → NAD + Acyl-[acyl-carrier protein] in the cytosol. acyl-[acyl-carrier-protein]:NAD+ oxidoreductase (EC 1.3.1.9), no gene assigned.
- NADH + H+ + Q → NAD + QH2 in the cytosol. NADH:ubiquinone oxidoreductase (EC 1.6.5.3), no gene assigned.
- ATP + N-Acyl-D-mannosamine → ADP + N-Acyl-D-mannosamine 6-phosphate in the cytosol. ATP:N-acyl-D-mannosamine 6-phosphotransferase (EC 2.7.1.60), no gene assigned.
- UDP-galactose + beta-D-Galactosyl-1,4-N-acetyl-D-glucosaminyl-R ⇌ UDP + alpha-D-Galactosyl-1,3-beta-D-galactosyl-1,4-N-acetyl-D- glucosaminyl-R in the cytosol. UDPgalactose:beta-D-galactosyl-1,4-N-acetyl-D-glucosaminide (EC 2.4.1.87), no gene assigned.
- S-Adenosyl-L-methionine + DNA adenine → S-Adenosyl-homocysteine + H+ + DNA 6-methylaminopurine in the cytosol. rxn06285 (EC 2.1.1.72), no gene assigned.
- tRNA uridine → tRNA pseudouridine in the cytosol. tRNA-uridine uracilmutase (EC 5.4.99.12), no gene assigned.
- (R)-3-Hydroxyacyl-CoA ⇌ H2O + cis-2,3-Dehydroacyl-CoA in the cytosol. (3R)-3-Hydroxyacyl-CoA hydro-lyase (EC 4.2.1.17), no gene assigned.
- H2O + ADP-D-ribosyl-[dinitrogen reductase] ⇌ ADP-D-ribose + [Dinitrogen reductase] in the cytosol. ADP-D-ribosyl-[dinitrogen reductase] ADPribosylhydrolase (EC 3.2.2.24), no gene assigned.
- 5-10-Methylenetetrahydrofolate + FADH2 + tRNA UpsiC → FAD + Tetrahydrofolate + tRNA TpsiC in the cytosol. 5,10-Methylenetetrahydrofolate:tRNA-UpsiC (EC 2.1.1.74), no gene assigned.
- Base Q + tRNA guanine → H+ + Guanine + tRNA queuine in the cytosol. tRNA-guanine:queuine tRNA-ribosyltransferase (EC 2.4.2.29), no gene assigned.
- H2O + Monoamide of a dicarboxylic acid → NH3 + Dicarboxylate in the cytosol. Monoamide of a dicarboxylic acid amidohydrolase (EC 3.5.1.3), no gene assigned.
- H2O + (S)-2-Haloacid ⇌ 2 H+ + Halide + (R)-2-Hydroxyacid in the cytosol. (S)-2-haloacid halidohydrolase (EC 3.8.1.2, 3.8.1.10), no gene assigned.
- H2O + Monocarboxylic acid amide → NH3 + Carboxylic acid in the cytosol. Monocarboxylic acid amide amidohydrolase (EC 3.5.1.4), no gene assigned.
- UDP-glucose + (Glycerophosphate)n ⇌ UDP + alpha-D-Glucosylpoly(glycerol phosphate) in the cytosol. UDPglucose:poly(glycerol-phosphate) alpha-D-glucosyltransferase (EC 2.4.1.52), no gene assigned.
- H2O + S-(2-Hydroxyacyl)glutathione → GSH + 2-Hydroxy carboxylate in the cytosol. S-(2-Hydroxyacyl)glutathione hydrolase (EC 3.1.2.6), no gene assigned.
- 2 GSH + 2 H+ + Arsenate ⇌ H2O + Oxidized glutathione + Arsenite in the cytosol. arsenate reductase (EC 1.20.4.1), no gene assigned.
- H+ + Amino acid + (5-L-Glutamyl)-peptide ⇌ Peptide + 5-L-Glutamyl amino acid in the cytosol. (5-Glutamyl)-peptide:amino-acid 5-glutamyltransferase (EC 2.3.2.2), no gene assigned.
- H+ + Se-Methylselenocysteine + (5-L-Glutamyl)-peptide ⇌ 5-L-Glutamyl-Se-methylselenocysteine + Peptide in the cytosol. (5-Glutamyl)-peptide:amino-acid 5-glutamyltransferase (EC 2.3.2.2), no gene assigned.
- H2O + GM1 → Galactose + GM2 in the cytosol. D-Galactosyl-N-acetyl-D-galactosaminyl-(N-acetylneuraminyl)-D- (EC 3.2.1.23), no gene assigned.
- H2O + Cyanoglycoside → D-Glucose + Cyanohydrin in the cytosol. Cyanoglycoside glucohydrolase (EC 3.2.1.21), no gene assigned.
- cis-3-Chloro-2-propene-1-ol → 2 H+ + cis-3-Chloroallyl aldehyde in the cytosol. rxn06889 (EC 1.1.1.1), no gene assigned.
- H2O + Formyl-L-methionyl peptide ⇌ Formate + H+ + Methionyl peptide in the cytosol. Formyl-L-methionyl peptide amidohydrolase (EC 3.5.1.88), no gene assigned.
- H2O + H+ + N-Carbamoyl-L-amino acid ⇌ CO2 + NH3 + L-Amino acid in the cytosol. N-carbamoyl-L-amino acid amidohydrolase (EC 3.5.1.87), no gene assigned.
- H2O + Amide → NH3 + Carboxylic acid in the cytosol. rxn07056 (EC 3.5.1.1, 3.5.1.2, 3.5.1.3, 3.5.1.4, 3.5.1.5, 3.5.1.6, 3.5.1.12, 3.5.1.19, 3.5.1.20, 3.5.1.29, 3.5.1.30, 3.5.1.35, 3.5.1.38, 3.5.1.42, 3.5.1.43, 3.5.1.44), no gene assigned.
- NH3 + Amide → H2O + H+ + Amidines in the cytosol. rxn07059 (EC 3.5.3.5, 3.5.3.6, 3.5.3.9, 3.5.3.12, 3.5.3.13), no gene assigned.
- NADH + H+ + Chinone → NAD + Quinol in the cytosol. NADH:quinone oxidoreductase (EC 1.6.5.2), no gene assigned.
- NADPH + H+ + 3-oxo-cis-dodec-5-enoyl-[acyl-carrier protein] → NADP + (R)-3-hydroxy-cis-dodec-5-enoyl-[acyl-carrier protein] in the cytosol. 3-oxoacyl-[acyl-carrier-protein] reductase (n-C12:1) (EC 1.1.1.100), no gene assigned.
- NADPH + H+ + 3-oxo-cis-myristol-7-eoyl-[acyl-carrier protein] → NADP + (R)-3-hydroxy-cis-myristol-7-eoyl-[acyl-carrier protein] in the cytosol. 3-oxoacyl-[acyl-carrier-protein] reductase (n-C14:1) (EC 1.1.1.100), no gene assigned.
- NADPH + H+ + 3-oxo-cis-palm-9-eoyl-[acyl-carrier protein] → NADP + (R)-3-hydroxy-cis-palm-9-eoyl-[acyl-carrier protein] in the cytosol. 3-oxoacyl-[acyl-carrier-protein] reductase (n-C16:1) (EC 1.1.1.100), no gene assigned.
- NADPH + H+ + 3-Oxooctadecanoyl-[acyl-carrier protein] → NADP + R-3-Hydroxyoctadecanoyl-acyl-carrierprotein- in the cytosol. 3-oxoacyl-[acyl-carrier-protein] reductase (n-C18:0) (EC 1.1.1.100), no gene assigned.
- NADPH + H+ + 3-oxo-cis-vacc-11-enoyl-[acyl-carrier protein] → NADP + (R)-3-hydroxy-cis-vacc-11-enoyl-[acyl-carrier protein] in the cytosol. 3-oxoacyl-[acyl-carrier-protein] reductase (n-C18:1) (EC 1.1.1.100), no gene assigned.
- NADPH + H+ + Acetoacetyl-ACP → NADP + (R)-3-Hydroxyacyl-[acyl-carrier protein] in the cytosol. 3-oxoacyl-[acyl-carrier-protein] reductase (n-C4:0) (EC 1.1.1.100), no gene assigned.
- H2O + NAD + AIR → NADH + 2 Formate + 4 H+ + 4-Amino-5-phosphomethyl-2-methylpyrimidine in the cytosol. 4-amino-2-methyl-5-phosphomethylpyrimidine synthetase, no gene assigned.
- S-Adenosyl-L-methionine + S + Dethiobiotin → L-Methionine + H+ + BIOT + 5'-Deoxyadenosine in the cytosol. Biotin synthase (EC 2.8.1.6), no gene assigned.
- ATP + 1,2-Diacyl-sn-glycerol didodecanoyl → ADP + 1,2-didodecanoyl-sn-glycerol 3-phosphate in the cytosol. diacylglycerol kinase (n-C12:0) (EC 2.7.1.107), no gene assigned.
- ATP + 1,2-Diacyl-sn-glycerol ditetradecanoyl → ADP + 1,2-ditetradecanoyl-sn-glycerol 3-phosphate in the cytosol. diacylglycerol kinase (n-C14:0) (EC 2.7.1.107), no gene assigned.
- ATP + 1,2-Diacyl-sn-glycerol ditetradec-7-enoyl → ADP + 1,2-ditetradec-7-enoyl-sn-glycerol 3-phosphate in the cytosol. diacylglycerol kinase (n-C14:1) (EC 2.7.1.107), no gene assigned.
- Tetradecenoyl-ACP + 1-tetradec-7-enoyl-sn-glycerol 3-phosphate ⇌ ACP + 1,2-ditetradec-7-enoyl-sn-glycerol 3-phosphate in the cytosol. 1-tetradec-7-enoyl-sn-glycerol 3-phosphate O-acyltransferase (n-C14:1) (EC 2.3.1.51), no gene assigned.
- Octadecenoyl-ACP + 1-octadec-11-enoyl-sn-glycerol 3-phosphate ⇌ ACP + 1,2-dioctadec-11-enoyl-sn-glycerol 3-phosphate in the cytosol. 1-octadec-7-enoyl-sn-glycerol 3-phosphate O-acyltransferase (n-C18:1) (EC 2.3.1.51), no gene assigned.
- Glycerol-3-phosphate + Tetradecenoyl-ACP ⇌ ACP + 1-tetradec-7-enoyl-sn-glycerol 3-phosphate in the cytosol. glycerol-3-phosphate acyltransferase (C14:1) (EC 2.3.1.15), no gene assigned.
- Glycerol-3-phosphate + Octadecenoyl-ACP ⇌ ACP + 1-octadec-11-enoyl-sn-glycerol 3-phosphate in the cytosol. glycerol-3-phosphate acyltransferase (C18:1) (EC 2.3.1.15), no gene assigned.
- ATP + 1,2-Diacyl-sn-glycerol dihexadecanoyl → ADP + 1,2-dihexadecanoyl-sn-glycerol 3-phosphate in the cytosol. diacylglycerol kinase (n-C16:0) (EC 2.7.1.107), no gene assigned.
- ATP + 1,2-Diacyl-sn-glycerol dihexadec-9-enoyl → ADP + 1,2-dihexadec-9-enoyl-sn-glycerol 3-phosphate in the cytosol. diacylglycerol kinase (n-C16:1) (EC 2.7.1.107), no gene assigned.
- ATP + 1,2-Diacyl-sn-glycerol dioctadecanoyl → ADP + 1,2-dioctadecanoyl-sn-glycerol 3-phosphate in the cytosol. diacylglycerol kinase (n-C18:0) (EC 2.7.1.107), no gene assigned.
- ATP + 1,2-Diacyl-sn-glycerol dioctadec-11-enoyl → ADP + 1,2-dioctadec-11-enoyl-sn-glycerol 3-phosphate in the cytosol. diacylglycerol kinase (n-C18:1) (EC 2.7.1.107), no gene assigned.
- NADH + H+ + trans-3-cis-5-dodecenoyl-[acyl-carrier protein] → NAD + cis-dodec-5-enoyl-[acyl-carrier protein] in the cytosol. enoyl-[acyl-carrier-protein] reductase (NADH) (n-C12:1) (EC 1.3.1.9), no gene assigned.
- NADH + H+ + trans-3-cis-7-myristoleoyl-[acyl-carrier protein] → NAD + Tetradecenoyl-ACP in the cytosol. enoyl-[acyl-carrier-protein] reductase (NADH) (n-C14:1) (EC 1.3.1.9), no gene assigned.
- NADH + H+ + trans-3-cis-9-palmitoleoyl-[acyl-carrier protein] → NAD + Hexadecenoyl-ACP in the cytosol. enoyl-[acyl-carrier-protein] reductase (NADH) (n-C16:1) (EC 1.3.1.9), no gene assigned.
- Hexadecenoyl-ACP + 1-hexadec-9-enoyl-sn-glycerol 3-phosphate → ACP + 1,2-dihexadec-9-enoyl-sn-glycerol 3-phosphate in the cytosol. 1-hexadec-7-enoyl-sn-glycerol 3-phosphate O-acyltransferase (n-C16:1) (EC 2.3.1.51), no gene assigned.
- Glycerol-3-phosphate + Hexadecenoyl-ACP → ACP + 1-hexadec-9-enoyl-sn-glycerol 3-phosphate in the cytosol. glycerol-3-phosphate acyltransferase (C16:1) (EC 2.3.1.15), no gene assigned.
- NADH + H+ + trans-octadec-2-enoyl-[acyl-carrier protein] → NAD + Octadecanoyl-ACP in the cytosol. enoyl-[acyl-carrier-protein] reductase (NADH) (n-C18:0) (EC 1.3.1.9), no gene assigned.
- Octadecanoyl-ACP + 1-octadecanoyl-sn-glycerol 3-phosphate → ACP + 1,2-dioctadecanoyl-sn-glycerol 3-phosphate in the cytosol. 1-octadecanoyl-sn-glycerol 3-phosphate O-acyltransferase (n-C18:0) (EC 2.3.1.51), no gene assigned.
- Glycerol-3-phosphate + Octadecanoyl-ACP → ACP + 1-octadecanoyl-sn-glycerol 3-phosphate in the cytosol. glycerol-3-phosphate acyltransferase (C18:0) (EC 2.3.1.15), no gene assigned.
- strcoa + 1-octadecanoyl-sn-glycerol 3-phosphate → CoA + 1,2-dioctadecanoyl-sn-glycerol 3-phosphate in the cytosol. stearoyl-1-acylglycerol-3-phosphate O-acyltransferase (EC 2.3.1.51), no gene assigned.
- NADH + H+ + trans-3-cis-11-vacceoyl-[acyl-carrier protein] → NAD + Octadecenoyl-ACP in the cytosol. enoyl-[acyl-carrier-protein] reductase (NADH) (n-C18:1) (EC 1.3.1.9), no gene assigned.
- H2O + (2E)-Octadecenoyl-CoA → (S)-3-Hydroxyoctadecanoyl-CoA in the cytosol. 3-hydroxyacyl-CoA dehydratase (3-hydroxyoctadecanoyl-CoA) (EC 4.2.1.17), no gene assigned.
- Glycerol-3-phosphate + Dodecanoyl-ACP → ACP + 1-dodecanoyl-sn-glycerol 3-phosphate in the cytosol. glycerol-3-phosphate acyltransferase (C12:0) (EC 2.3.1.15), no gene assigned.
- Dodecanoyl-ACP + 1-dodecanoyl-sn-glycerol 3-phosphate → ACP + 1,2-didodecanoyl-sn-glycerol 3-phosphate in the cytosol. 1-tetradecanoyl-sn-glycerol 3-phosphate O-acyltransferase (n-C12:0) (EC 2.3.1.51), no gene assigned.
- Glycerol-3-phosphate + Myristoyl-ACP → ACP + 1-tetradecanoyl-sn-glycerol 3-phosphate in the cytosol. glycerol-3-phosphate acyltransferase (C14:0) (EC 2.3.1.15), no gene assigned.
- Myristoyl-ACP + 1-tetradecanoyl-sn-glycerol 3-phosphate → ACP + 1,2-ditetradecanoyl-sn-glycerol 3-phosphate in the cytosol. 1-tetradecanoyl-sn-glycerol 3-phosphate O-acyltransferase (n-C14:0) (EC 2.3.1.51), no gene assigned.
- Myristoyl-CoA + 1-tetradecanoyl-sn-glycerol 3-phosphate → CoA + 1,2-ditetradecanoyl-sn-glycerol 3-phosphate in the cytosol. myristoyl-1-acylglycerol-3-phosphate O-acyltransferase (EC 2.3.1.51), no gene assigned.
- Glycerol-3-phosphate + Palmitoyl-ACP → ACP + 1-hexadecanoyl-sn-glycerol 3-phosphate in the cytosol. glycerol-3-phosphate acyltransferase (C16:0) (EC 2.3.1.15), no gene assigned.
- Palmitoyl-ACP + 1-hexadecanoyl-sn-glycerol 3-phosphate → ACP + 1,2-dihexadecanoyl-sn-glycerol 3-phosphate in the cytosol. 1-hexadecanoyl-sn-glycerol 3-phosphate O-acyltransferase (n-C16:0) (EC 2.3.1.51), no gene assigned.
- Palmitoyl-CoA + 1-hexadecanoyl-sn-glycerol 3-phosphate → CoA + 1,2-dihexadecanoyl-sn-glycerol 3-phosphate in the cytosol. palmitoyl-1-acylglycerol-3-phosphate O-acyltransferase (EC 2.3.1.51), no gene assigned.
- ATP + L-Lysine + H+ + tRNA(Lys) → PPi + AMP + L-Lysine-tRNA (Lys) in the cytosol. Lysyl-tRNA synthetase (EC 6.1.1.6), no gene assigned.
- H2O + two disacharide linked murein units, pentapeptide crosslinked tetrapeptide (A2pm->D-ala) (middle of chain) ⇌ Ala-Ala + two disacharide linked murein units, tripeptide crosslinked tetrapeptide (A2pm->D-ala) (middle of chain) in the cytosol. murein L,D-carboxypeptidase (murein5px4p) (periplasm) (EC 3.4.17.13), no gene assigned.
- H2O + two linked disacharide pentapeptide murein units (uncrosslinked, middle of chain) ⇌ Ala-Ala + two linked disacharide pentapeptide and tripeptide murein units (uncrosslinked, middle of chain) in the cytosol. murein L,D-carboxypeptidase (murein5p5p) (periplasm) (EC 3.4.17.13), no gene assigned.
- H2O + two disacharide linked murein units, pentapeptide corsslinked tripeptide (A2pm->A2pm) (middle of chain) ⇌ Ala-Ala + two disacharide linked murein units, tripeptide crosslinked tripeptide (A2pm->A2pm) (middle of chain) in the cytosol. murein L,D-carboxypeptidase (murein5px3p) (periplasm) (EC 3.4.17.13), no gene assigned.
- H2O + dIMP → Phosphate + H+ + Deoxyinosine in the cytosol. 5'-nucleotidase (dIMP) (EC 3.1.3.5), no gene assigned.
- H2O + GTP → H+ + Guanosine + Triphosphate in the cytosol. Nucleoside triphosphate tripolyhydrolase (EC 3.1.5.1), no gene assigned.
- H2O + Phosphatidylglycerophosphate didodecanoyl → Phosphate + H+ + Phosphatidylglycerol didodecanoyl in the cytosol. phosphatidylglycerol phosphate phosphatase (n-C14:0) (EC 3.1.3.27), no gene assigned.
- H2O + Phosphatidylglycerophosphate ditetradecanoyl → Phosphate + H+ + Phosphatidylglycerol ditetradecanoyl in the cytosol. phosphatidylglycerol phosphate phosphatase (n-C14:0) (EC 3.1.3.27), no gene assigned.
- H2O + Phosphatidylglycerophosphate ditetradec-7-enoyl → Phosphate + H+ + Phosphatidylglycerol ditetradec-7-enoyl in the cytosol. phosphatidylglycerol phosphate phosphatase (n-C14:1) (EC 3.1.3.27), no gene assigned.
- H2O + Phosphatidylglycerophosphate dihexadecanoyl → Phosphate + H+ + Phosphatidylglycerol dihexadecanoyl in the cytosol. phosphatidylglycerol phosphate phosphatase (n-C16:0) (EC 3.1.3.27), no gene assigned.
- H2O + Phosphatidylglycerophosphate dihexadec-9-enoyl → Phosphate + H+ + Phosphatidylglycerol dihexadec-9-enoyl in the cytosol. phosphatidylglycerol phosphate phosphatase (n-C16:1) (EC 3.1.3.27), no gene assigned.
- H2O + Phosphatidylglycerophosphate dioctadecanoyl → Phosphate + H+ + Phosphatidylglycerol dioctadecanoyl in the cytosol. phosphatidylglycerol phosphate phosphatase (n-C18:0) (EC 3.1.3.27), no gene assigned.
- H2O + Phosphatidylglycerophosphate dioctadec-11-enoyl → Phosphate + H+ + Phosphatidylglycerol dioctadec-11-enoyl in the cytosol. phosphatidylglycerol phosphate phosphatase (n-C18:1) (EC 3.1.3.27), no gene assigned.
- ATP + Phosphate + H+ ⇌ ADP + PPi in the cytosol. polyphosphate kinase (EC 2.7.4.1), no gene assigned.
- 1.5 O2 + ProtoporphyrinogenIX → 3 H2O + Protoporphyrin in the cytosol. protoporphyrinogen oxidase (aerobic) (EC 1.3.3.4), no gene assigned.
- Fe2+ + Protoporphyrin ⇌ Heme + 2 H+ in the cytosol. ferrochelatase, no gene assigned.
- 3 Fumarate + ProtoporphyrinogenIX → 3 Succinate + Protoporphyrin in the cytosol. protoporphyrinogen oxidase (anaerobic) (EC 1.3.3.4), no gene assigned.
- H2O + UDP-N-acetylglucosamine → UMP + N-Acetyl-D-glucosamine1-phosphate in the cytosol. UDP-N-acetyl-D-glucosamine pyrophosphohydrolase (periplasm) (EC 3.6.1.45), no gene assigned.
- H2O + UDP-galactose → UMP + D-Galactose 1-phosphate in the cytosol. UDPgalactose pyrophosphohydrolase (EC 3.6.1.45), no gene assigned.
- H2O + UDPglucuronate → UMP + D-Glucuronate 1-phosphate in the cytosol. UDP-D-glucuronate pyrophosphohydrolase (periplasm) (EC 3.6.1.45), no gene assigned.
- NADH + L-Glutamyl 5-phosphate ⇌ NAD + Phosphate + L-Glutamate5-semialdehyde in the cytosol. glutamate-5-semialdehyde dehydrogenase (EC 1.2.1.41), no gene assigned.
- H2O + trans-Hexacos-2-enoyl-CoA ⇌ (S)-3-Hydroxyhexacosyl-CoA in the cytosol. 3-hydroxyacyl-CoA dehydratase (3-hydroxyhexacosyl-CoA), peroxisomal (EC 4.2.1.17), no gene assigned.
- S + Dethiobiotin → 2 H+ + BIOT in the cytosol. biotin synthase (EC 2.8.1.6), no gene assigned.
- S-Adenosyl-L-methionine + Cytosine → S-Adenosyl-homocysteine + H+ + 5-Methylcytosine in the cytosol. cytosine 5-methyltransferase (EC 2.1.1.37), no gene assigned.
- 2,3-Dihydroxy-3-methylvalerate → H2O + (R)-2-Oxo-3-methylpentanoate in the cytosol. dihydroxy-acid dehydratase (2,3-dihydroxy-3-methylpentanoate) (EC 4.2.1.9), no gene assigned.
- H2O + 1,4-beta-D-Xylan ⇌ Xylose in the cytosol. xylan 1,4-beta-xylosidase (EC 3.2.1.37), no gene assigned.
- NAD + GTP → NADP + GDP in the cytosol. NAD kinase (GTP) (EC 2.7.1.23), no gene assigned.
- NAD + dGTP → NADP + dGDP in the cytosol. NAD kinase (dGTP) (EC 2.7.1.23), no gene assigned.
- NAD + TTP → NADP + dTDP in the cytosol. NAD kinase (dTTP) (EC 2.7.1.23), no gene assigned.
- 3 H2O + 2,3-diketo5-methylthio-1-phosphopentane → Phosphate + Formate + 7 H+ + 4-methylthio 2-oxobutyrate in the cytosol. 2,3-diketo-5-methylthio-1-phosphopentane degradation reaction, no gene assigned.
- H2O + ATP + Cbl ⇌ Phosphate + PPi + Calomide in the cytosol. cob(I)alamin adenosyltransferase (EC 2.5.1.17), no gene assigned.
- H2O + Phosphatidylglycerophosphate → Phosphate + H+ + Phospatidylglycerol (Ecoli) in the cytosol. Phosphatidylglycerol phosphate phosphatase (Ecoli) (EC 3.1.3.27), no gene assigned.
- 45 UDP-glucose + Prenol-45n teichoic acid → 45 UDP + Prenol-45n teichoic acid-glucose substituted in the cytosol. Poly(glycerol-phosphate) alpha-glucosyltransferase (EC 2.4.1.52), no gene assigned.
- Glycerol-3-phosphate + Palmitoyl-CoA → CoA + 1-hexadecanoyl-sn-glycerol 3-phosphate in the cytosol. palmitoyl-glycerol-3-phosphate O-acyltransferase (EC 2.3.1.15), no gene assigned.
- Glycerol-3-phosphate + Myristoyl-CoA → CoA + 1-tetradecanoyl-sn-glycerol 3-phosphate in the cytosol. myristoyl-glycerol-3-phosphate O-acyltransferase (EC 2.3.1.15), no gene assigned.
- Glycerol-3-phosphate + fa11coa → CoA + 1-isoheptadecanoyl-sn-glycerol 3-phosphate in the cytosol. isoheptadecanoyl-glycerol-3-phosphate O-acyltransferase (EC 2.3.1.15), no gene assigned.
- fa11coa + 1-isoheptadecanoyl-sn-glycerol 3-phosphate → CoA + 1,2-diisoheptadecanoyl-sn-glycerol 3-phosphate in the cytosol. isoheptadecanoyl-1-acylglycerol-3-phosphate O-acyltransferase (EC 2.3.1.51), no gene assigned.
- Glycerol-3-phosphate + fa12coa → CoA + 1-anteisoheptadecanoyl-sn-glycerol 3-phosphate in the cytosol. anteisoheptadecanoyl-glycerol-3-phosphate O-acyltransferase (EC 2.3.1.15), no gene assigned.
- fa12coa + 1-anteisoheptadecanoyl-sn-glycerol 3-phosphate → CoA + 1,2-dianteisoheptadecanoyl-sn-glycerol 3-phosphate in the cytosol. anteisoheptadecanoyl-1-acylglycerol-3-phosphate O-acyltransferase (EC 2.3.1.51), no gene assigned.
- Glycerol-3-phosphate + fa1coa → CoA + 1-isotetradecanoyl-sn-glycerol 3-phosphate in the cytosol. isotetradecanoyl-glycerol-3-phosphate O-acyltransferase (EC 2.3.1.15), no gene assigned.
- fa1coa + 1-isotetradecanoyl-sn-glycerol 3-phosphate → CoA + 1,2-diisotetradecanoyl-sn-glycerol 3-phosphate in the cytosol. isotetradecanoyl-1-acylglycerol-3-phosphate O-acyltransferase (EC 2.3.1.51), no gene assigned.
- Glycerol-3-phosphate + fa3coa → CoA + 1-isopentadecanoyl-sn-glycerol 3-phosphate in the cytosol. isopentadecanoyl-glycerol-3-phosphate O-acyltransferase (EC 2.3.1.15), no gene assigned.
- fa3coa + 1-isopentadecanoyl-sn-glycerol 3-phosphate → CoA + 1,2-diisopentadecanoyl-sn-glycerol 3-phosphate in the cytosol. isopentadecanoyl-1-acylglycerol-3-phosphate O-acyltransferase (EC 2.3.1.51), no gene assigned.
- Glycerol-3-phosphate + fa4coa → CoA + 1-anteisopentadecanoyl-sn-glycerol 3-phosphate in the cytosol. anteisopentadecanoyl-glycerol-3-phosphate O-acyltransferase (EC 2.3.1.15), no gene assigned.
- fa4coa + 1-anteisopentadecanoyl-sn-glycerol 3-phosphate → CoA + 1,2-dianteisopentadecanoyl-sn-glycerol 3-phosphate in the cytosol. anteisopentadecanoyl-1-acylglycerol-3-phosphate O-acyltransferase (EC 2.3.1.51), no gene assigned.
- Glycerol-3-phosphate + fa6coa → CoA + 1-isohexadecanoyl-sn-glycerol 3-phosphate in the cytosol. isohexadecanoyl-glycerol-3-phosphate O-acyltransferase (EC 2.3.1.15), no gene assigned.
- fa6coa + 1-isohexadecanoyl-sn-glycerol 3-phosphate → CoA + 1,2-diisohexadecanoyl-sn-glycerol 3-phosphate in the cytosol. isohexadecanoyl-1-acylglycerol-3-phosphate O-acyltransferase (EC 2.3.1.51), no gene assigned.
- CO2 + Diisoheptadecanoylphosphatidylethanolamine → 2 H+ + Diisoheptadecanoylphosphatidylserine in the cytosol. isoheptadecanoyl-phosphatidylserine decarboxylase (EC 4.1.1.65), no gene assigned.
- CO2 + Dianteisoheptadecanoylphosphatidylethanolamine → 2 H+ + Dianteisoheptadecanoylphosphatidylserine in the cytosol. anteisoheptadecanoyl-phosphatidylserine decarboxylase (EC 4.1.1.65), no gene assigned.
- CO2 + Diisotetradecanoylphosphatidylethanolamine → 2 H+ + Diisotetradecanoylphosphatidylserine in the cytosol. isotetradecanoyl-phosphatidylserine decarboxylase (EC 4.1.1.65), no gene assigned.
- CO2 + Diisopentadecanoylphosphatidylethanolamine → 2 H+ + Diisopentadecanoylphosphatidylserine in the cytosol. isopentadecanoyl-phosphatidylserine decarboxylase (EC 4.1.1.65), no gene assigned.
- CO2 + Dianteisopentadecanoylphosphatidylethanolamine → 2 H+ + Dianteisopentadecanoylphosphatidylserine in the cytosol. anteisopentadecanoyl-phosphatidylserine decarboxylase (EC 4.1.1.65), no gene assigned.
- CO2 + Diisohexadecanoylphosphatidylethanolamine → 2 H+ + Diisohexadecanoylphosphatidylserine in the cytosol. isohexadecanoyl-phosphatidylserine decarboxylase (EC 4.1.1.65), no gene assigned.
- ATP + 1,2-Diisoheptadecanoyl-sn-glycerol → ADP + 1,2-diisoheptadecanoyl-sn-glycerol 3-phosphate in the cytosol. isoheptadecanoyl-Diacylglycerol kinase (EC 2.7.1.107), no gene assigned.
- ATP + 1,2-Dianteisoheptadecanoyl-sn-glycerol → ADP + 1,2-dianteisoheptadecanoyl-sn-glycerol 3-phosphate in the cytosol. anteisoheptadecanoyl-Diacylglycerol kinase (EC 2.7.1.107), no gene assigned.
- ATP + 1,2-Diisotetradecanoyl-sn-glycerol → ADP + 1,2-diisotetradecanoyl-sn-glycerol 3-phosphate in the cytosol. isotetradecanoyl-Diacylglycerol kinase (EC 2.7.1.107), no gene assigned.
- ATP + 1,2-Diisopentadecanoyl-sn-glycerol → ADP + 1,2-diisopentadecanoyl-sn-glycerol 3-phosphate in the cytosol. isopentadecanoyl-Diacylglycerol kinase (EC 2.7.1.107), no gene assigned.
- ATP + 1,2-Dianteisopentadecanoyl-sn-glycerol → ADP + 1,2-dianteisopentadecanoyl-sn-glycerol 3-phosphate in the cytosol. anteisopentadecanoyl-Diacylglycerol kinase (EC 2.7.1.107), no gene assigned.
- ATP + 1,2-Diisohexadecanoyl-sn-glycerol → ADP + 1,2-diisohexadecanoyl-sn-glycerol 3-phosphate in the cytosol. isohexadecanoyl-Diacylglycerol kinase (EC 2.7.1.107), no gene assigned.
- H2O + Diisoheptadecanoylphosphatidylglycerophosphate → Phosphate + H+ + Diisoheptadecanoylphosphatidylglycerol in the cytosol. isoheptadecanoyl-Phosphatidylglycerophosphate phosphohydrolase (EC 3.1.3.27), no gene assigned.
- H2O + Dianteisoheptadecanoylphosphatidylglycerophosphate → Phosphate + H+ + Dianteisoheptadecanoylphosphatidylglycerol in the cytosol. anteisoheptadecanoyl-Phosphatidylglycerophosphate phosphohydrolase (EC 3.1.3.27), no gene assigned.
- H2O + Diisotetradecanoylphosphatidylglycerophosphate → Phosphate + H+ + Diisotetradecanoylphosphatidylglycerol in the cytosol. isotetradecanoyl-Phosphatidylglycerophosphate phosphohydrolase (EC 3.1.3.27), no gene assigned.
- H2O + Diisopentadecanoylphosphatidylglycerophosphate → Phosphate + H+ + Diisopentadecanoylphosphatidylglycerol in the cytosol. isopentadecanoyl-Phosphatidylglycerophosphate phosphohydrolase (EC 3.1.3.27), no gene assigned.
- H2O + Dianteisopentadecanoylphosphatidylglycerophosphate → Phosphate + H+ + Dianteisopentadecanoylphosphatidylglycerol in the cytosol. anteisopentadecanoyl-Phosphatidylglycerophosphate phosphohydrolase (EC 3.1.3.27), no gene assigned.
- H2O + Diisohexadecanoylphosphatidylglycerophosphate → Phosphate + H+ + Diisohexadecanoylphosphatidylglycerol in the cytosol. isohexadecanoyl-Phosphatidylglycerophosphate phosphohydrolase (EC 3.1.3.27), no gene assigned.
- 24 UDP-glucose + Palmitoyllipoteichoic acid (n=24), linked, unsubstituted → 24 UDP + Palmitoyllipoteichoic acid (n=24), linked, glucose substituted in the cytosol. palmitoyl-lipoteichoic acid synthesis (n=24), linked, glucose substituted (EC 2.4.1.52), no gene assigned.
- 24 UDP-glucose + Myristoyllipoteichoic acid (n=24), linked, unsubstituted → 24 UDP + Myristoyllipoteichoic acid (n=24), linked, glucose substituted in the cytosol. myristoyl-lipoteichoic acid synthesis (n=24), linked, glucose substituted (EC 2.4.1.52), no gene assigned.
- 24 UDP-glucose + Stearoyllipoteichoic acid (n=24), linked, unsubstituted → 24 UDP + Stearoyllipoteichoic acid (n=24), linked, glucose substituted in the cytosol. stearoyl-lipoteichoic acid synthesis (n=24), linked, glucose substituted (EC 2.4.1.52), no gene assigned.
- 24 UDP-glucose + Isoheptadecanoyllipoteichoic acid (n=24), linked, unsubstituted → 24 UDP + Isoheptadecanoyllipoteichoic acid (n=24), linked, glucose substituted in the cytosol. isoheptadecanoyl-lipoteichoic acid synthesis (n=24), linked, glucose substituted (EC 2.4.1.52), no gene assigned.
- 24 UDP-glucose + Anteisoheptadecanoyllipoteichoic acid (n=24), linked, unsubstituted → 24 UDP + Anteisoheptadecanoyllipoteichoic acid (n=24), linked, glucose substituted in the cytosol. anteisoheptadecanoyl-lipoteichoic acid synthesis (n=24), linked, glucose substituted (EC 2.4.1.52), no gene assigned.
- 24 UDP-glucose + Isotetradecanoyllipoteichoic acid (n=24), linked, unsubstituted → 24 UDP + Isotetradecanoyllipoteichoic acid (n=24), linked, glucose substituted in the cytosol. isotetradecanoyl-lipoteichoic acid synthesis (n=24), linked, glucose substituted (EC 2.4.1.52), no gene assigned.
- 24 UDP-glucose + Isopentadecanoyllipoteichoic acid (n=24), linked, unsubstituted → 24 UDP + Isopentadecanoyllipoteichoic acid (n=24), linked, glucose substituted in the cytosol. isopentadecanoyl-lipoteichoic acid synthesis (n=24), linked, glucose substituted (EC 2.4.1.52), no gene assigned.
- 24 UDP-glucose + Anteisopentadecanoyllipoteichoic acid (n=24), linked, unsubstituted → 24 UDP + Anteisopentadecanoyllipoteichoic acid (n=24), linked, glucose substituted in the cytosol. anteisopentadecanoyl-lipoteichoic acid synthesis (n=24), linked, glucose substituted (EC 2.4.1.52), no gene assigned.
- 24 UDP-glucose + Isohexadecanoyllipoteichoic acid (n=24), linked, unsubstituted → 24 UDP + Isohexadecanoyllipoteichoic acid (n=24), linked, glucose substituted in the cytosol. isohexadecanoyl-lipoteichoic acid synthesis (n=24), linked, glucose substituted (EC 2.4.1.52), no gene assigned.
- 5-Dehydroquinate → H2O + 5-Dehydroshikimate in the cytosol. 3-dehydroquinate dehydratase, no gene assigned.
- NADPH + H+ + 5-Dehydroshikimate → NADP + Shikimate in the cytosol. Shikimate:NADP+ 5-oxidoreductase (EC 1.1.1.25), no gene assigned.
- S-Adenosyl-L-methionine + tRNA guanine → S-Adenosyl-homocysteine + H+ + tRNA containing N1-methylguanine in the cytosol. S-Adenosyl-L-methionine:tRNA (guanine-N1-)-methyltransferase (EC 2.1.1.31), no gene assigned.
- S-Adenosyl-L-methionine + tRNA guanine → S-Adenosyl-homocysteine + tRNA containing N7-methylguanine in the cytosol. S-Adenosyl-L-methionine:tRNA (guanine-N7-)-methyltransferase (EC 2.1.1.33), no gene assigned.
- H2O + Penicillin G → H+ + Benzylpenicilloic acid in the cytosol. rxn11599 (EC 3.5.2.6), no gene assigned.
- H2O + Crotonyl-CoA ⇌ 3-Hydroxybutyryl-CoA in the cytosol. 3-Hydroxybutyryl-CoA-hydratase, no gene assigned.
- NAD + 3-Hydroxybutyryl-CoA ⇌ NADH + H+ + Acetoacetyl-CoA in the cytosol. 3-Hydroxybutyryl-CoA-reductase, no gene assigned.
- L-Proline + Ubiquinone-8 → H+ + 1-Pyrroline-5-carboxylate + Ubiquinol-8 in the cytosol. proline oxidase (EC 1.5.1.2), no gene assigned.
- 2 Undecaprenyl-diphospho-N-acetylmuramoyl--N-acetylglucosamine-L-ala-D-glu-meso-2-6-diaminopimeloyl-D-ala-D-ala → 2 H+ + 2 Bactoprenyl diphosphate + two linked disacharide pentapeptide murein units (uncrosslinked, middle of chain) in the cytosol. Peptidoglycan subunit synthesis, no gene assigned.
- ATP + tRNA uridine + C15812 ⇌ PPi + AMP + C15811 + tRNA containing s2U in the cytosol. [enzyme]-S-sulfanylcysteine:tRNA-uridine sulfurtransferase(ATP-hydrolysing) (EC 2.8.1.4), no gene assigned.
- NADPH + H+ + 2-Keto-D-gluconic acid → NADP + GLCN in the cytosol. D-gluconate:NADP+ 2-oxidoreductase (EC 1.1.1.215), no gene assigned.
- ATP + Protein tyrosine → ADP + Protein tyrosine phosphate in the cytosol. ATP:[protein]-L-tyrosine O-phosphotransferase (receptor-type) (EC 2.7.10.1, 2.7.10.2, 2.7.12.1, 2.7.12.2), no gene assigned.
- H2O + Protein tyrosine phosphate → Phosphate + H+ + Protein tyrosine in the cytosol. Protein-tyrosine-phosphate phosphohydrolase (EC 3.1.3.48), no gene assigned.